Pathway: Nicotinate and nicotinamide metabolism - Hydrogenophaga sp. SL48
KEGG pathway hyx00760
Organism: Hydrogenophaga sp. SL48 (Prokaryotes > Bacteria > Betaproteobacteria > Hydrogenophaga)
The steps and any description are KEGG's general ones. This genome's genes are matched to them by orthology.
Only part of this genome's gene assignments is listed here.
Class: Metabolism > Metabolism of cofactors and vitamins

Reactions
* NAD+ <=> NADP+. NADPH + NAD+ + H+ <=> NADP+ + NADH + H+ (R13176, EC 7.1.1.1). Catalysed by proton-translocating NAD(P)+ transhydrogenase subunit beta: pntB (IM738_23875).
